Transport in Capnocytophaga ochracea DSM 7271
Subsystem of 521097.5 (emmamglass/PATHGENN), a genome-scale metabolic model of Capnocytophaga ochracea DSM 7271. It holds 43 reactions.
The model file names no subsystems; reactions are grouped by the subsystem or pathway that their identifiers have in BiGG, VMH, KEGG or MetaCyc, so a group may be only a fragment of its pathway.

1. TRANS-RXN-227.cm
   Citrulline [extracellular] <-> Citrulline [cytosol]

2. Nonpolar-Amino-Acid-Transporting Atpase, EC 3.6.3.22
   L-Valine [extracellular] + H2O [extracellular] + ATP [cytosol] -> ADP [cytosol] + Phosphate [cytosol] + H+ [cytosol] + L-Valine [cytosol]

3. Cotransport of L-histidine and H+
   2 H+ [extracellular] + 2 L-Histidine [extracellular] <-> 2 H+ [cytosol] + 2 L-Histidine [cytosol]

4. JM_Cre_733
   Oxaloacetate [extracellular] + Citrate [extracellular] + H+ [extracellular] <-> Oxaloacetate [cytosol] + H+ [cytosol] + Citrate [cytosol]

5. Biotin ABC transporter
   BIOT [extracellular] + H2O [extracellular] + ATP [cytosol] -> ADP [cytosol] + Phosphate [cytosol] + H+ [cytosol] + BIOT [cytosol]

6. Cotransport of L-methionine and H+
   2 L-Methionine [extracellular] + 2 H+ [extracellular] <-> 2 L-Methionine [cytosol] + 2 H+ [cytosol]

7. calcium efflux  via ABC system, EC 3.6.3.-, 3.6.3.8, 7.2.2.h
   Ca2+ [extracellular] + H2O [extracellular] + ATP [cytosol] <-> Ca2+ [cytosol] + ADP [cytosol] + Phosphate [cytosol] + H+ [cytosol]

8. Riboflavin reversible mitochondrial transport
   Riboflavin [extracellular] <-> Riboflavin [cytosol]

9. Rxnbwi-115367.Ce
   Co2+ [extracellular] + H2O [extracellular] + ATP [cytosol] <-> ADP [cytosol] + Phosphate [cytosol] + H+ [cytosol] + Co2+ [cytosol]

10. D-fructose transport via diffusion (extracellular to periplasm)
   D-Fructose [extracellular] <-> D-Fructose [cytosol]

11. Atp Phosphohydrolase (Polar-Amino-Acid-Importing), EC 3.6.3.21
   L-Threonine [extracellular] + H2O [extracellular] + ATP [cytosol] -> ADP [cytosol] + Phosphate [cytosol] + H+ [cytosol] + L-Threonine [cytosol]

12. Chloride/Proton Antiport
   2 Cl- [extracellular] + H+ [extracellular] <-> 2 Cl- [cytosol] + H+ [cytosol]

13. deoxyadenosine transport via diffusion (extracellular to periplasm)
   Deoxyadenosine [extracellular] <-> Deoxyadenosine [cytosol]

14. deoxycytidine transport via diffusion (extracellular to periplasm)
   Deoxycytidine [extracellular] <-> Deoxycytidine [cytosol]

15. Thiamine Transport Via Abc System, EC 7.6.2.p
   Thiamin [extracellular] + H2O [extracellular] + ATP [cytosol] -> ADP [cytosol] + Phosphate [cytosol] + H+ [cytosol] + Thiamin [cytosol]

16. Tetrathionate Reductase
   methymenaquinol 7 [extracellular] + Tetrathionate [extracellular] <-> methylmenaquinone 7 [cytosol] + 2 H2S2O3 [cytosol]

17. Sulfite Reductase (methylmenaquinone)
   Sulfite [extracellular] + 3 methymenaquinol 7 [extracellular] <-> 3 H2O [cytosol] + H2S [cytosol] + 3 methylmenaquinone 7 [cytosol]

18. ATP phosphohydrolase (polar-amino-acid-importing), EC 3.6.3.21
   L-Tyrosine [extracellular] + H2O [extracellular] + ATP [cytosol] -> ADP [cytosol] + Phosphate [cytosol] + H+ [cytosol] + L-Tyrosine [cytosol]

19. Nonpolar-Amino-Acid-Transporting Atpase, EC 3.6.3.22
   L-Proline [extracellular] + H2O [extracellular] + ATP [cytosol] -> L-Proline [cytosol] + ADP [cytosol] + Phosphate [cytosol] + H+ [cytosol]

20. Light_rxn_2
   3 ADP [cytosol] + 3 Phosphate [extracellular] + 14 H+ [extracellular] <-> 3 H2O [cytosol] + 3 ATP [cytosol] + 11 H+ [cytosol]

21. Mg2+-Importing Atpase, EC 3.6.3.2, 7.2.2.m
   H2O [extracellular] + ATP [cytosol] + Mg [extracellular] -> ADP [cytosol] + Phosphate [cytosol] + H+ [cytosol] + Mg [cytosol]

22. Nicotinamide Transport
   Nicotinamide [extracellular] <-> Nicotinamide [cytosol]

23. Monosaccharide-Transporting Atpase, EC 3.6.3.17
   Thyminose [extracellular] + H2O [extracellular] + ATP [cytosol] -> ADP [cytosol] + Phosphate [cytosol] + H+ [cytosol] + Thyminose [cytosol]

24. sulfate transport exchange via proton symport
   Sulfite [extracellular] + H+ [extracellular] <-> H+ [cytosol] + Sulfite [cytosol]

25. Cotransport of L-leucine and H+
   2 H+ [extracellular] + 2 L-Leucine [extracellular] <-> 2 H+ [cytosol] + 2 L-Leucine [cytosol]

26. Nonpolar-Amino-Acid-Transporting Atpase, EC 3.6.3.22
   H2O [extracellular] + ATP [cytosol] + L-Tryptophan [extracellular] -> ADP [cytosol] + Phosphate [cytosol] + L-Tryptophan [cytosol] + H+ [cytosol]

27. Pyridoxine active transporter
   H2O [cytosol] + ATP [cytosol] + Pyridoxol [extracellular] -> ADP [cytosol] + Phosphate [cytosol] + H+ [cytosol] + Pyridoxol [cytosol]

28. sulfate transport via sodium symport
   Sulfate [extracellular] + 2 Na+ [extracellular] <-> Sulfate [cytosol] + 2 Na+ [cytosol]

29. Cotransport of L-phenylalanine and H+
   2 L-Phenylalanine [extracellular] + 2 H+ [extracellular] <-> 2 L-Phenylalanine [cytosol] + 2 H+ [cytosol]

30. Light_rxn_1
   2 NADPH [cytosol] + O2 [cytosol] + 14 H+ [cytosol] -> 2 H2O [extracellular] + 2 NADP [cytosol] + 12 H+ [extracellular]

31. Folate Transport (Plasma Membrane)
   Folate [extracellular] <-> Folate [cytosol]

32. Abc-Type Manganese Permease Complex, EC 3.6.3.35, 3.A.1.15.-, 7.2.2.c
   Mn2+ [extracellular] + H2O [extracellular] + ATP [cytosol] <-> Mn2+ [cytosol] + ADP [cytosol] + Phosphate [cytosol] + H+ [cytosol]

33. Phosphate-Transporting Atpase, EC 3.6.3.27, 3.A.1.7.-, 7.3.2.1
   H2O [extracellular] + Phosphate [extracellular] + ATP [cytosol] -> ADP [cytosol] + 2 Phosphate [cytosol] + H+ [cytosol]

34. sodium independent glutamine/arginine exchange
   L-Arginine [extracellular] + L-Glutamine [extracellular] <-> L-Arginine [cytosol] + L-Glutamine [cytosol]

35. Cotransport of L-serine and H+
   2 L-Serine [extracellular] + 2 H+ [extracellular] <-> 2 L-Serine [cytosol] + 2 H+ [cytosol]

36. aspartate-glutamate peroxisomal shuttle
   L-Glutamate [extracellular] + L-Aspartate [extracellular] <-> L-Glutamate [cytosol] + L-Aspartate [cytosol]

37. L-Lysine Transport Out Via Proton Antiport Reversible
   L-Lysine [extracellular] + H+ [extracellular] <-> L-Lysine [cytosol] + H+ [cytosol]

38. Cotransport of L-cysteine and H+
   2 H+ [extracellular] + 2 L-Cysteine [extracellular] <-> 2 H+ [cytosol] + 2 L-Cysteine [cytosol]

39. L-Isoleucine Transport In Via Sodium Symport
   L-Isoleucine [extracellular] + Na+ [extracellular] <-> L-Isoleucine [cytosol] + Na+ [cytosol]

40. Cotransport of L-glycine and H+
   2 Glycine [extracellular] + 2 H+ [extracellular] <-> 2 Glycine [cytosol] + 2 H+ [cytosol]

41. Cotransport of L-alanine and H+
   2 L-Alanine [extracellular] + 2 H+ [extracellular] <-> 2 L-Alanine [cytosol] + 2 H+ [cytosol]

42. D-Glucose Transport Via Pep:Pyr Pts
   D-Glucose [extracellular] + Phosphoenolpyruvate [cytosol] -> Pyruvate [cytosol] + D-glucose-6-phosphate [cytosol]

43. Trans-Rxnbwi-115637.Ce.Maizeexp.Asn_Asn
   H+ [extracellular] + L-Asparagine [extracellular] <-> H+ [cytosol] + L-Asparagine [cytosol]